Cardiolipin Biosynthesis CL(18:2(9Z,12Z)/20:2(11Z,14Z)/18:4(6Z,9Z,12Z,15Z)/22:6(4Z,7Z,10Z,13Z,16Z,19Z)) (SMP0657938)

Organism: Rattus norvegicus
Category: Metabolite Pathway / Metabolic

Summary
Cardiolipin (CL) is an important component of the inner mitochondrial membrane where it constitutes about 20% of the total lipid composition. It is essential for the optimal function of numerous enzymes that are involved in mitochondrial energy metabolism (Wikipedia). Cardiolipin biosynthesis occurs mainly in the mitochondria, but there also exists an alternative synthesis route for CDP-diacylglycerol that takes place in the endoplasmic reticulum. This second route may supplement this pathway. All membrane-localized enzymes are coloured dark green in the image. First, dihydroxyacetone phosphate (or glycerone phosphate) from glycolysis is used by the cytosolic enzyme glycerol-3-phosphate dehydrogenase [NAD(+)] to synthesize sn-glycerol 3-phosphate. Second, the mitochondrial outer membrane enzyme glycerol-3-phosphate acyltransferase esterifies an acyl-group to the sn-1 position of sn-glycerol 3-phosphate to form 1-acyl-sn-glycerol 3-phosphate (lysophosphatidic acid or LPA). Third, the enzyme 1-acyl-sn-glycerol-3-phosphate acyltransferase converts LPA into phosphatidic acid (PA or 1,2-diacyl-sn-glycerol 3-phosphate) by esterifying an acyl-group to the sn-2 position of the glycerol backbone. PA is then transferred to the inner mitochondrial membrane to continue cardiolipin synthesis. Fourth, magnesium-dependent phosphatidate cytidylyltransferase catalyzes the conversion of PA into CDP-diacylglycerol. Fifth, CDP-diacylglycerol--glycerol-3-phosphate 3-phosphatidyltransferase synthesizes phosphatidylglycerophosphate (PGP). Sixth, phosphatidylglycerophosphatase and protein-tyrosine phosphatase dephosphorylates PGP to form phosphatidylglycerol (PG). Last, cardiolipin synthase catalyzes the synthesis of cardiolipin by transferring a phosphatidyl group from a second CDP-diacylglycerol to PG. It requires a divalent metal cation cofactor.

References
PMID 15057822, PMID 22673903, PMID 15489334, PMID 15632090